One subsystem of output_orthofinder_from_LF82 (PaulineGHG/aucomana), a genome-scale metabolic model of an organism or community that the file does not name: 5 reactions and 7 genes.

1. Diacylglycerol kinase
   ATP + a 1,2-diacyl-sn-glycerol => H+ + a 1,2-diacyl-sn-glycerol 3-phosphate + ADP  (cytosol)
   Genes: EC042_4411

2. Phosphatidate cytidylyltransferase
   H+ + CTP + a 1,2-diacyl-sn-glycerol 3-phosphate => a CDP-diacylglycerol + diphosphate  (cytosol)
   Genes: EC042_0173

3. CDP-diacylglycerol--glycerol-3-phosphate 3-phosphatidyltransferase
   a CDP-diacylglycerol + sn-glycerol 3-phosphate => CMP + 1-(3-sn-phosphatidyl)-sn-glycerol 3-phosphate + H+  (cytosol)
   Genes: EC042_2073

4. Phosphatidylglycerophosphatase B
   1-(3-sn-phosphatidyl)-sn-glycerol 3-phosphate + H2O => an L-1-phosphatidyl-sn-glycerol + phosphate  (cytosol)
   Genes: (EC042_0453) or (EC042_1403)

5. UTP--glucose-1-phosphate uridylyltransferase
   α-D-glucopyranose 1-phosphate + H+ + UTP <=> UDP-α-D-glucose + diphosphate  (cytosol)
   Genes: (EC042_2279) or (EC042_1291)

Genes: EC042_0173, EC042_4411, EC042_2279, EC042_1291, EC042_0453, EC042_1403, EC042_2073

Subsystem: type I lipoteichoic acid biosynthesis (S. aureus)